Lactobacillus rhamnosus L35 (Tjmoutinho/Lactobacillus): Inositol phosphate metabolism
Organism: Lacticaseibacillus rhamnosus
6 reactions and 7 genes.
The model file names no subsystems; reactions are grouped by the subsystem or pathway that their identifiers have in BiGG, VMH, KEGG or MetaCyc, so a group may be only a fragment of its pathway.

reaction | equation | compartment | EC | gene rule | PMID
rxn00881_c: 1D-myo-Inositol 1-phosphate phosphohydrolase | H2O + Inositol 1-phosphate → Phosphate + L-Inositol | cytosol | 3.1.3.25 | 1390383_._3_._peg_._1146 | -
rxn02489_c: ATP:1D-myo-inositol-1,3,4,6-tetrakisphosphate 5-phosphotransferase | ATP + Inositol 1,3,4,6-tetrakisphosphate ⇌ ADP + Inositol 1,3,4,5,6-pentakisphosphate | cytosol | 2.7.1.140 | 1390383_._3_._peg_._1835 or 1390383_._3_._peg_._2097 or 1390383_._3_._peg_._2708 | -
rxn00882_c: 1D-myo-Inositol 4-phosphate phosphohydrolase | H2O + Inositol 4-phosphate → Phosphate + L-Inositol | cytosol | 3.1.3.25 | 1390383_._3_._peg_._1146 | -
rxn02007_c: 2,4,6/3,5-Pentahydroxycyclohexanone hydro-lyase | 2-Inosose → H2O + DKDI | cytosol | 4.2.1.44 | 1390383_._3_._peg_._2167 | -
rxn12147_c: 3D-(3,5/4)-Trihydroxycyclohexane-1,2-dione acylhydrolase (decyclizing) | H2O + DKDI → H+ + 5-Deoxy glucuronic acid | cytosol | 3.7.1.-, 3.7.1.22 | 1390383_._3_._peg_._2170 | -
rxn12146_c: 5-Deoxy-glucuranate isomerase | 5-Deoxy glucuronic acid ⇌ DKH | cytosol | 5.3.1.- | 1390383_._3_._peg_._2172 | -